Biotin metabolism in an organism or community that the file does not name
Subsystem of iAM957_Single-cell_model (extrevaro/CYANICA), a genome-scale metabolic model of an organism or community that the file does not name. It holds 4 reactions and 4 genes.

- H+ + L-Alanine + Pimeloyl-CoA ⇌ CoA + CO2 + 8-Amino-7-oxononanoate in the cytosol. 8-amino-7-oxononanoate synthase, encoded by Av_2819.
- ATP + CO2 + 7,8-Diaminononanoate ⇌ ADP + 3 H+ + Phosphate + Dethiobiotin in the cytosol. dethiobiotin synthase, encoded by Av_1996.
- S-Adenosyl-L-methionine + Dethiobiotin + Sulfur → H+ + L-Methionine + Biotin + 5'-Deoxyadenosine in the cytosol. Biotin synthase, encoded by Av_4389.
- ATP + H+ + Biotin → Diphosphate + Biotinyl 5'-AMP in the cytosol. Biotin acetyl CoA carboxylase ligase, encoded by Av_1418.

Genes: Av_2819, Av_1996, Av_4389, Av_1418